SRR9221957.asm1 (Gibbons-Lab/2021_microbiome_course_data): Starch and sucrose metabolism
Organism: an organism or community that the file does not name
14 reactions and 14 genes.
The model file names no subsystems; reactions are grouped by the subsystem or pathway that their identifiers have in BiGG, VMH, KEGG or MetaCyc, so a group may be only a fragment of its pathway.

1. 6PHBG_2
   Cellobiose 6 phosphate C12H21O14P + H2O -> D-Glucose 6-phosphate + D-Glucose + 2 H+  (cytosol)
   Genes: k79_30_19 or k79_33_28 or k79_70_17

2. Beta-fructofuranosidase (FFSD1r)
   H2O + Alpha,alpha'-Trehalose 6-phosphate <-> D-Fructose + D-Glucose 6-phosphate  (cytosol)
   Genes: k79_33_28

3. Maltose 6  phosphate glucosidase (MAL6PG), EC 3.2.1.122
   H2O + Maltose 6'-phosphate <-> D-Glucose 6-phosphate + D-Glucose  (cytosol)
   Genes: k79_30_19 or k79_33_28

4. Beta-glucosidase (BGLA), EC 3.2.1.21, 3.2.1.74
   Cellobiose + H2O <-> 2 D-Glucose  (cytosol)
   Genes: k79_24_5 or k79_70_17

5. Beta-glucoside kinase (BGLK)
   ATP + Cellobiose + H2O -> ADP + D-Glucose 6-phosphate + D-Glucose + H+  (cytosol)
   Genes: k79_84_12

6. FFSD_2
   H2O + Sucrose 6-phosphate -> Beta-D-fructose + D-Glucose 6-phosphate  (cytosol)
   Genes: k79_129_32

7. Glycogen synthase  ADPGlc   4 units (GLCS3_1)
   4 ADPglucose -> 4 ADP + Glycogen 4 units linear glucan + 4 H+  (cytosol)
   Genes: k79_74_14

8. 1 4 alpha glucan branching enzyme  glyg4n   bglyg4n (GLBRAN3)
   Glycogen 4 units linear glucan -> Branching glycogen 4 units  (cytosol)
   Genes: k79_21_17

9. Glycogen debranching enzyme  bglyg4n   glyg4n (GLDBRAN3)
   Branching glycogen 4 units -> Glycogen 4 units linear glucan  (cytosol)
   Genes: k79_8_3

10. Isoamylase (ISOAML)
   Branching glycogen 4 units + H2O -> Maltotetraose  (cytosol)
   Genes: k79_8_3

11. RXN-12960 (MAK)
   ATP + Maltose <-> ADP + H+ + Alpha-maltose 1-phosphate  (cytosol)
   Genes: k79_50_1

12. Maltosyltransferase  4 units specific (MALTT)
   2 Alpha-maltose 1-phosphate -> Glycogen 4 units linear glucan + 2 Phosphate  (cytosol)
   Genes: k79_100_24

13. Alpha glucosidase (MALT), EC 3.2.1.20
   H2O + Maltose -> 2 D-Glucose  (cytosol)
   Genes: k79_14_52 or k79_33_28 or k79_62_27

14. MNXR86162 (PEPA)
   Maltose + Phosphate -> H2O + Maltose 6'-phosphate  (cytosol)
   Genes: k79_63_37

Genes: k79_30_19, k79_33_28, k79_70_17, k79_24_5, k79_84_12, k79_129_32, k79_21_17, k79_74_14, k79_8_3, k79_50_1, k79_14_52, k79_62_27, k79_100_24, k79_63_37